GCA_900106755.1 (dienerlab/2026_strain_course): GDP-L-fucose biosynthesis I (from GDP-D-mannose)
Organism: an organism or community that the file does not name
4 reactions and 4 genes.

- GDP-mannose -> H2O + GDP-4-dehydro-D-rhamnose in the cytosol. GDP-mannose 4,6-hydro-lyase (GDP-4-dehydro-6-deoxy-D-mannose-forming) (EC 4.2.1.47), encoded by FNNN01000003_1_179 or FNNN01000005_1_206.
- NADP + GDP-L-fucose <-> H+ + NADPH + GDP-4-dehydro-D-rhamnose in the cytosol. GDP-L-fucose:NADP+ 4-oxidoreductase (3,5-epimerizing) (EC 1.1.1.271), encoded by FNNN01000003_1_180 or FNNN01000005_1_207.
- GDP-4-dehydro-D-rhamnose <-> GDP-4-keto-6-L-deoxygalactose in the cytosol. rxn04865 (EC 1.1.1.271), encoded by FNNN01000003_1_180 or FNNN01000005_1_207.
- H+ + NADPH + GDP-4-keto-6-L-deoxygalactose <-> NADP + GDP-L-fucose in the cytosol. rxn04866 (EC 1.1.1.271), encoded by FNNN01000003_1_180 or FNNN01000005_1_207.